Triacylglycerol Degradation TG(20:1(11Z)/18:3(9Z,12Z,15Z)/20:1(13Z)) (SMP0013698, PW014562)

Organism: Arabidopsis thaliana
Category: Metabolite Pathway / Metabolic

Summary:
In higher plants, the primary seed storage reserve is triacylglycerol rather than carbohydrates. Thus, triacylglycerol degradation is an important pathway from which plants obtain energy for growth. First, triacylglycerol lipase, an enzyme localized to the oil body (storage vacuole) membrane, catalyzes the conversion of a triglyceride into a 1,2-diglyceride. Second, the predicted enzyme diglyceride lipase (coloured orange in the image) is theorized to catalyze the conversion of a 1,2-diglyceride iinto a 2-acylglycerol. Third, a 2-acylglycerol is spontaneously converted into a 1-monoglyceride. Fourth, acylhydrolase catalyzes the conversion of a 1-monoglyceride into glycerol. Fifth, glycerol kinase catalyzes the conversion of glycerol into glycerol 3-phosphate. Sixth, glycerol-3-phosphate dehydrogenase (coloured dark green in the image), localized to the mitochondrial inner membrane, catalyzes the conversion of glycerol 3-phosphate into glycerone phosphate.

Reactions:
1. Water + TG(20:1(11Z)/18:3(9Z,12Z,15Z)/20:1(13Z)) => Hydrogen Ion + Paullinic acid + DG(20:1(11Z)/18:3(9Z,12Z,15Z)/0:0); catalysed by triacylglycerol lipase (SDP1); EC 3.1.1.3
2. Water + DG(20:1(11Z)/18:3(9Z,12Z,15Z)/0:0) => MG(0:0/18:3(9Z,12Z,15Z)/0:0) + Hydrogen Ion + 11Z-Eicosenoic acid; catalysed by diglyceride lipase (?); EC 3.1.1.34/3.1.1.79
3. MG(0:0/18:3(9Z,12Z,15Z)/0:0) => MG(18:3(9Z,12Z,15Z)/0:0/0:0); spontaneous
4. Water + MG(18:3(9Z,12Z,15Z)/0:0/0:0) => Glycerol + Alpha-Linolenic acid + Hydrogen Ion; catalysed by acylhydrolase (DSEL); EC 3.1.1.23
5. Glycerol + Adenosine triphosphate <=> Adenosine diphosphate + Hydrogen Ion + Glycerol 3-phosphate; catalysed by glycerol kinase (NHO1); EC 2.7.1.30
6. Transport: Glycerol 3-phosphate [Cytosol] => Glycerol 3-phosphate [Mitochondrial Inner Membrane]; transporter: glycerol 3-phosphate transporter (?)
7. Glycerol 3-phosphate + an electron-transfer quinone => Glycerone phosphate + electron-transfer quinol; catalysed by glycerol-3-phosphate dehydrogenase (SDP6); EC 1.1.5.3

Linked pathways:
diacylglycerol and triacylglycerol biosynthesis via TG(20:1(11Z)/18:3(9Z,12Z,15Z)/20:1(13Z))

Proteins:
glycerol kinase (NHO1, Q9M8L4); acylhydrolase (DSEL, O49523); glycerol 3-phosphate transporter (?, Z0Z000); glycerol-3-phosphate dehydrogenase (SDP6, Q9SS48); diglyceride lipase (?, Z0Z000); triacylglycerol lipase (SDP1, Q9LZA6)

Metabolites:
11Z-Eicosenoic acid; Adenosine diphosphate; Adenosine triphosphate; Alpha-Linolenic acid; DG(20:1(11Z)/18:3(9Z,12Z,15Z)/0:0); Glycerol; Glycerol 3-phosphate; Glycerone phosphate; Hydrogen Ion; MG(0:0/18:3(9Z,12Z,15Z)/0:0); MG(18:3(9Z,12Z,15Z)/0:0/0:0); Paullinic acid; TG(20:1(11Z)/18:3(9Z,12Z,15Z)/20:1(13Z)); Water; an electron-transfer quinone; electron-transfer quinol

References:
PMID 22303259, PMID 21477884, PMID 14756771, PMID 12586344, PMID 11130712, PMID 27862469, PMID 11130713